One subsystem of gapseq_com (YunliEricHsieh/IMIC), a genome-scale metabolic model of an organism or community that the file does not name: 84 reactions and 87 genes.
The model file names no subsystems; reactions are grouped by the subsystem or pathway that their identifiers have in BiGG, VMH, KEGG or MetaCyc, so a group may be only a fragment of its pathway.

1. (3R)-3-Hydroxybutanoyl-[acyl-carrier-protein] hydro-lyase
   (R)-3-Hydroxybutanoyl-[acyl-carrier protein]-c0 => H2O-c0 + But-2-enoyl-[acyl-carrier protein]-c0  (c 8)
   Genes: HLX50_01035 or HLX50_03260 or HLX50_03455 or HLX50_14990 or HLX50_20295 or HLX50_22670 or HLX50_04290

2. Butyryl-[acyl-carrier protein]:malonyl-CoA C-acyltransferase(decarboxylating, oxoacyl- and enoyl-reducing and thioester-hydrolysing)
   H+-c0 + NADPH-c0 + But-2-enoyl-[acyl-carrier protein]-c0 => NADP-c0 + Butyryl-ACP-c0  (c 8)
   Genes: HLX50_08245

3. (3R)-3-Hydroxypalmitoyl-[acyl-carrier-protein]:NADP+ oxidoreductase
   NADP-c0 + R-3-hydroxypalmitoyl-acyl-carrierprotein--c0 => H+-c0 + NADPH-c0 + 3-oxohexadecanoyl-acp-c0  (c 8)
   Genes: HLX50_12750 or HLX50_12775

4. (3R)-3-Hydroxydecanoyl-[acyl-carrier-protein]:NADP+ oxidoreductase
   H+-c0 + NADPH-c0 + 3-oxodecanoyl-acp-c0 => NADP-c0 + (R)-3-Hydroxydecanoyl-[acyl-carrier protein]-c0  (c 8)
   Genes: HLX50_04960

5. (3R)-3-Hydroxyhexanoyl-[acyl-carrier-protein]:NADP+ oxidoreductase
   NADP-c0 + D-3-Hydroxyhexanoyl-[acp]-c0 => H+-c0 + NADPH-c0 + 3-Oxohexanoyl-[acp]-c0  (c 8)
   Genes: HLX50_02800 or HLX50_12750

6. Octanoyl-[acyl-carrier protein]:malonyl-[acyl-carrier-protein] C-acyltransferase (decarboxylating)
   H+-c0 + Octanoyl-ACP-c0 + Malonyl-acyl-carrierprotein--c0 => CO2-c0 + 3-oxodecanoyl-acp-c0 + ACP-c0  (c 8)
   Genes: HLX50_22460

7. Tetradecanoyl-[acyl-carrier protein]:malonyl-[acyl-carrier-protein] C-acyltransferase (decarboxylating)
   H+-c0 + Myristoyl-ACP-c0 + Malonyl-acyl-carrierprotein--c0 => CO2-c0 + 3-oxohexadecanoyl-acp-c0 + ACP-c0  (c 8)
   Genes: HLX50_07335 or HLX50_19340 or HLX50_21430 or HLX50_21555

8. (3R)-3-Hydroxypalmitoyl-[acyl-carrier-protein]:NADP+ oxidoreductase
   H+-c0 + NADPH-c0 + 3-oxohexadecanoyl-acp-c0 => NADP-c0 + R-3-hydroxypalmitoyl-acyl-carrierprotein--c0  (c 8)
   Genes: HLX50_04295

9. (3R)-3-Hydroxybutanoyl-[acyl-carrier protein]:NADP+ oxidoreductase
   NADP-c0 + (R)-3-Hydroxybutanoyl-[acyl-carrier protein]-c0 => H+-c0 + NADPH-c0 + Acetoacetyl-ACP-c0  (c 8)
   Genes: HLX50_00170 or HLX50_05900 or HLX50_07305

10. dodecanoyl-[acyl-carrier-protein]:malonyl-[acyl-carrier-protein] C-acyltransferase (decarboxylating)
   H+-c0 + Dodecanoyl-ACP-c0 + Malonyl-acyl-carrierprotein--c0 => CO2-c0 + 3-oxotetradecanoyl-acp-c0 + ACP-c0  (c 8)
   Genes: HLX50_12750

11. (3R)-3-Hydroxytetradecanoyl-[acyl-carrier-protein]:NADP+ oxidoreductase
   H+-c0 + NADPH-c0 + 3-oxotetradecanoyl-acp-c0 => NADP-c0 + (R)-3-Hydroxytetradecanoyl-[acyl-carrier-protein]-c0  (c 8)
   Genes: HLX50_12750

12. (3R)-3-Hydroxydodecanoyl-[acyl-carrier-protein]:NADP+ oxidoreductase
   NADP-c0 + D-3-Hydroxydodecanoyl-[acp]-c0 => H+-c0 + NADPH-c0 + 3-oxododecanoyl-acp-c0  (c 8)
   Genes: HLX50_00170 or HLX50_07305

13. butyryl-[acyl-carrier protein]:malonyl-[acyl-carrier-protein] C-acyltransferase (decarboxylating)
   H+-c0 + Butyryl-ACP-c0 + Malonyl-acyl-carrierprotein--c0 => CO2-c0 + 3-Oxohexanoyl-[acp]-c0 + ACP-c0  (c 8)
   Genes: HLX50_02670

14. (3R)-3-Hydroxyhexanoyl-[acyl-carrier-protein]:NADP+ oxidoreductase
   H+-c0 + NADPH-c0 + 3-Oxohexanoyl-[acp]-c0 => NADP-c0 + D-3-Hydroxyhexanoyl-[acp]-c0  (c 8)
   Genes: HLX50_02800 or HLX50_04975 or HLX50_07435 or HLX50_10565 or HLX50_15330 or HLX50_19340 or HLX50_21555

15. (3R)-3-Hydroxyoctanoyl-[acyl-carrier-protein]:NADP+ oxidoreductase
   NADP-c0 + (R)-3-Hydroxyoctanoyl-[acyl-carrier protein]-c0 => H+-c0 + NADPH-c0 + 3-oxooctanoyl-acp-c0  (c 8)
   Genes: HLX50_07305

16. Acyl-[acyl-carrier-protein]:malonyl-[acyl-carrier-protein] C-acyltransferase (decarboxylating)
   H+-c0 + Acetyl-ACP-c0 + Malonyl-acyl-carrierprotein--c0 => CO2-c0 + Acetoacetyl-ACP-c0 + ACP-c0  (c 8)
   Genes: HLX50_12750

17. (3R)-3-Hydroxybutanoyl-[acyl-carrier protein]:NADP+ oxidoreductase
   H+-c0 + NADPH-c0 + Acetoacetyl-ACP-c0 => NADP-c0 + (R)-3-Hydroxybutanoyl-[acyl-carrier protein]-c0  (c 8)
   Genes: HLX50_07335 or HLX50_19340 or HLX50_21430 or HLX50_21555

18. (3R)-3-Hydroxytetradecanoyl-[acyl-carrier-protein]:NADP+ oxidoreductase
   NADP-c0 + (R)-3-Hydroxytetradecanoyl-[acyl-carrier-protein]-c0 => H+-c0 + NADPH-c0 + 3-oxotetradecanoyl-acp-c0  (c 8)
   Genes: HLX50_07305 or HLX50_07905 or HLX50_08245 or HLX50_10855 or HLX50_19610 or HLX50_20985 or HLX50_21260 or HLX50_22825

19. Decanoyl-[acyl-carrier protein]:malonyl-[acyl-carrier-protein] C-acyltransferase (decarboxylating)
   H+-c0 + Decanoyl-ACP-c0 + Malonyl-acyl-carrierprotein--c0 => CO2-c0 + 3-oxododecanoyl-acp-c0 + ACP-c0  (c 8)
   Genes: HLX50_12750 or HLX50_12775

20. (3R)-3-Hydroxydodecanoyl-[acyl-carrier-protein]:NADP+ oxidoreductase
   H+-c0 + NADPH-c0 + 3-oxododecanoyl-acp-c0 => NADP-c0 + D-3-Hydroxydodecanoyl-[acp]-c0  (c 8)
   Genes: HLX50_02965

21. 3-oxoacyl-[acyl-carrier-protein] reductase (n-C12:1)
   NADP-c0 + (R)-3-hydroxy-cis-dodec-5-enoyl-[acyl-carrier protein]-c0 => H+-c0 + NADPH-c0 + 3-oxo-cis-dodec-5-enoyl-[acyl-carrier protein]-c0  (c 8)
   Genes: HLX50_11245

22. hexanoyl-[acyl-carrier protein]:malonyl-[acyl-carrier-protein] C-acyltransferase (decarboxylating)
   H+-c0 + Hexanoyl-ACP-c0 + Malonyl-acyl-carrierprotein--c0 => CO2-c0 + 3-oxooctanoyl-acp-c0 + ACP-c0  (c 8)
   Genes: HLX50_02960 or HLX50_04960 or HLX50_10990

23. (3R)-3-Hydroxyoctanoyl-[acyl-carrier-protein]:NADP+ oxidoreductase
   H+-c0 + NADPH-c0 + 3-oxooctanoyl-acp-c0 => NADP-c0 + (R)-3-Hydroxyoctanoyl-[acyl-carrier protein]-c0  (c 8)
   Genes: HLX50_12750 or HLX50_12775

24. 3-oxoacyl-[acyl-carrier-protein] reductase (n-C14:1)
   NADP-c0 + (R)-3-hydroxy-cis-myristol-7-eoyl-[acyl-carrier protein]-c0 => H+-c0 + NADPH-c0 + 3-oxo-cis-myristol-7-eoyl-[acyl-carrier protein]-c0  (c 8)
   Genes: HLX50_19505

25. Tetradecanoyl-[acyl-carrier protein]:malonyl-CoA C-acyltransferase(decarboxylating, oxoacyl- and enoyl-reducing and thioester-hydrolysing)
   H+-c0 + NADPH-c0 + (2E)-Tetradecenoyl-[acp]-c0 => NADP-c0 + Myristoyl-ACP-c0  (c 8)
   Genes: HLX50_12750

26. 3-oxoacyl-[acyl-carrier-protein] reductase (n-C16:1)
   NADP-c0 + (R)-3-hydroxy-cis-palm-9-eoyl-[acyl-carrier protein]-c0 => H+-c0 + NADPH-c0 + 3-oxo-cis-palm-9-eoyl-[acyl-carrier protein]-c0  (c 8)
   Genes: HLX50_02960 or HLX50_04960 or HLX50_10990

27. Octanoyl-[acyl-carrier protein]:malonyl-CoA C-acyltransferase(decarboxylating, oxoacyl- and enoyl-reducing and thioester-hydrolysing)
   H+-c0 + NADPH-c0 + (2E)-Octenoyl-[acp]-c0 => NADP-c0 + Octanoyl-ACP-c0  (c 8)
   Genes: HLX50_10025 or HLX50_10990 or HLX50_11235 or HLX50_18875 or HLX50_19980 or HLX50_21705

28. 3-oxoacyl-[acyl-carrier-protein] reductase (n-C18:0)
   NADP-c0 + R-3-Hydroxyoctadecanoyl-acyl-carrierprotein--c0 => H+-c0 + NADPH-c0 + 3-Oxooctadecanoyl-[acyl-carrier protein]-c0  (c 8)
   Genes: HLX50_00165

29. Hexadecanoyl-[acyl-carrier protein:malonyl-CoA C-acyltransferase(decarboxylating, oxoacyl- and enoyl-reducing and thioester-hydrolysing)
   H+-c0 + (2E)-Hexadecenoyl-[acp]-c0 + NADPH-c0 => NADP-c0 + hexadecanoyl-acp-c0  (c 8)

30. 3-oxoacyl-[acyl-carrier-protein] reductase (n-C18:1)
   NADP-c0 + (R)-3-hydroxy-cis-vacc-11-enoyl-[acyl-carrier protein]-c0 => H+-c0 + NADPH-c0 + 3-oxo-cis-vacc-11-enoyl-[acyl-carrier protein]-c0  (c 8)
   Genes: HLX50_15205 and HLX50_21835

31. Dodecanoyl-[acyl-carrier protein]: malonyl-CoA C-acyltransferase(decarboxylating, oxoacyl- and enoyl-reducing and thioester-hydrolysing)
   H+-c0 + NADPH-c0 + (2E)-Dodecenoyl-[acp]-c0 => NADP-c0 + Dodecanoyl-ACP-c0  (c 8)
   Genes: HLX50_07335 or HLX50_12670 or HLX50_21430

32. enoyl-[acyl-carrier-protein] reductase (NADPH) (n-C12:1)
   NADP-c0 + cis-dodec-5-enoyl-[acyl-carrier protein]-c0 => H+-c0 + NADPH-c0 + trans-3-cis-5-dodecenoyl-[acyl-carrier protein]-c0  (c 8)
   Genes: HLX50_19120

33. Decanoyl-[acyl-carrier protein]:malonyl-CoA C-acyltransferase(decarboxylating, oxoacyl- and enoyl-reducing and thioester-hydrolysing)
   H+-c0 + NADPH-c0 + (2E)-Decenoyl-[acp]-c0 => NADP-c0 + Decanoyl-ACP-c0  (c 8)
   Genes: HLX50_06925 or HLX50_08245 or HLX50_09565

34. enoyl-[acyl-carrier-protein] reductase (NADPH) (n-C14:1)
   Tetradecenoyl-ACP-c0 + NADP-c0 => H+-c0 + NADPH-c0 + trans-3-cis-7-myristoleoyl-[acyl-carrier protein]-c0  (c 8)
   Genes: HLX50_10565 or HLX50_14695 or HLX50_15330

35. Hexanoyl-[acyl-carrier protein]:oxoacyl- and enoyl-reducing and thioester-hydrolysing)
   H+-c0 + NADPH-c0 + (2E)-Hexenoyl-[acp]-c0 => NADP-c0 + Hexanoyl-ACP-c0  (c 8)
   Genes: HLX50_12750

36. trans hexadecenoyl-[acp] reductase (NADPH, B-specific)
   NADP-c0 + Palmitoyl-ACP-c0 => H+-c0 + (2E)-Hexadecenoyl-[acp]-c0 + NADPH-c0  (c 8)
   Genes: HLX50_12235

37. Acyl-[acyl-carrier protein]:NADP+ oxidoreductase
   H+-c0 + NADPH-c0 + trans-2,3-Dehydroacyl-[acyl-carrier protein]-c0 => NADP-c0 + Acyl-[acyl-carrier protein]-c0  (c 8)
   Genes: HLX50_07220

38. enoyl-[acyl-carrier-protein] reductase (NADPH) (n-C16:1)
   Hexadecenoyl-ACP-c0 + NADP-c0 => H+-c0 + NADPH-c0 + trans-3-cis-9-palmitoleoyl-[acyl-carrier protein]-c0  (c 8)
   Genes: HLX50_12750

39. 3-oxoacyl-[acyl-carrier-protein] reductase (n-C12:1)
   H+-c0 + NADPH-c0 + 3-oxo-cis-dodec-5-enoyl-[acyl-carrier protein]-c0 => NADP-c0 + (R)-3-hydroxy-cis-dodec-5-enoyl-[acyl-carrier protein]-c0  (c 8)
   Genes: HLX50_12750 or HLX50_12775

40. 3-hydroxyacyl-[acyl-carrier-protein] dehydratase (n-C12:1)
   (R)-3-hydroxy-cis-dodec-5-enoyl-[acyl-carrier protein]-c0 => H2O-c0 + trans-3-cis-5-dodecenoyl-[acyl-carrier protein]-c0  (c 8)
   Genes: HLX50_07270

41. enoyl-[acyl-carrier-protein] reductase (NADPH) (n-C12:1)
   H+-c0 + NADPH-c0 + trans-3-cis-5-dodecenoyl-[acyl-carrier protein]-c0 => NADP-c0 + cis-dodec-5-enoyl-[acyl-carrier protein]-c0  (c 8)
   Genes: HLX50_06800 and (HLX50_20980 or HLX50_20985)

42. 3-oxoacyl-[acyl-carrier-protein] synthase (n-C14:1)
   H+-c0 + Malonyl-acyl-carrierprotein--c0 + cis-dodec-5-enoyl-[acyl-carrier protein]-c0 => CO2-c0 + ACP-c0 + 3-oxo-cis-myristol-7-eoyl-[acyl-carrier protein]-c0  (c 8)
   Genes: HLX50_21310

43. 3-oxoacyl-[acyl-carrier-protein] reductase (n-C14:1)
   H+-c0 + NADPH-c0 + 3-oxo-cis-myristol-7-eoyl-[acyl-carrier protein]-c0 => NADP-c0 + (R)-3-hydroxy-cis-myristol-7-eoyl-[acyl-carrier protein]-c0  (c 8)
   Genes: HLX50_19340

44. 3-hydroxyacyl-[acyl-carrier-protein] dehydratase (n-C14:1)
   (R)-3-hydroxy-cis-myristol-7-eoyl-[acyl-carrier protein]-c0 => H2O-c0 + trans-3-cis-7-myristoleoyl-[acyl-carrier protein]-c0  (c 8)
   Genes: HLX50_07270

45. enoyl-[acyl-carrier-protein] reductase (NADPH) (n-C14:1)
   H+-c0 + NADPH-c0 + trans-3-cis-7-myristoleoyl-[acyl-carrier protein]-c0 => Tetradecenoyl-ACP-c0 + NADP-c0  (c 8)
   Genes: HLX50_22460

46. 3-oxoacyl-[acyl-carrier-protein] synthase (n-C16:1)
   H+-c0 + Tetradecenoyl-ACP-c0 + Malonyl-acyl-carrierprotein--c0 => CO2-c0 + ACP-c0 + 3-oxo-cis-palm-9-eoyl-[acyl-carrier protein]-c0  (c 8)
   Genes: HLX50_21310

47. 3-oxoacyl-[acyl-carrier-protein] reductase (n-C16:1)
   H+-c0 + NADPH-c0 + 3-oxo-cis-palm-9-eoyl-[acyl-carrier protein]-c0 => NADP-c0 + (R)-3-hydroxy-cis-palm-9-eoyl-[acyl-carrier protein]-c0  (c 8)
   Genes: HLX50_16305 or HLX50_21220

48. enoyl-[acyl-carrier-protein] reductase (NADPH) (n-C18:1)
   NADP-c0 + Octadecenoyl-ACP-c0 => H+-c0 + NADPH-c0 + trans-3-cis-11-vacceoyl-[acyl-carrier protein]-c0  (c 8)
   Genes: HLX50_08245 or HLX50_12750

49. 3-oxoacyl-[acyl-carrier-protein] reductase (n-C18:0)
   H+-c0 + NADPH-c0 + 3-Oxooctadecanoyl-[acyl-carrier protein]-c0 => NADP-c0 + R-3-Hydroxyoctadecanoyl-acyl-carrierprotein--c0  (c 8)
   Genes: HLX50_06800

50. 3-hydroxyacyl-[acyl-carrier-protein] dehydratase (n-C18:0)
   R-3-Hydroxyoctadecanoyl-acyl-carrierprotein--c0 => H2O-c0 + trans-octadec-2-enoyl-[acyl-carrier protein]-c0  (c 8)
   Genes: HLX50_01050 or HLX50_04295 or HLX50_14025 or HLX50_21220 or HLX50_21335

51. Dodecanoyl-[acyl-carrier-protein] hydrolase
   Dodecanoyl-ACP-c0 + H2O-c0 => H+-c0 + ddca-c0 + ACP-c0  (c 8)
   Genes: HLX50_22555

52. 3-oxoacyl-[acyl-carrier-protein] reductase (n-C18:1)
   H+-c0 + NADPH-c0 + 3-oxo-cis-vacc-11-enoyl-[acyl-carrier protein]-c0 => NADP-c0 + (R)-3-hydroxy-cis-vacc-11-enoyl-[acyl-carrier protein]-c0  (c 8)
   Genes: HLX50_05060

53. 3-hydroxyacyl-[acyl-carrier-protein] dehydratase (n-C18:1)
   (R)-3-hydroxy-cis-vacc-11-enoyl-[acyl-carrier protein]-c0 => H2O-c0 + trans-3-cis-11-vacceoyl-[acyl-carrier protein]-c0  (c 8)
   Genes: HLX50_05355 or HLX50_09775 or HLX50_10420 or HLX50_18945 or HLX50_19225

54. enoyl-[acyl-carrier-protein] reductase (NADPH) (n-C18:1)
   H+-c0 + NADPH-c0 + trans-3-cis-11-vacceoyl-[acyl-carrier protein]-c0 => NADP-c0 + Octadecenoyl-ACP-c0  (c 8)
   Genes: HLX50_19505

55. R08158
   Decanoyl-ACP-c0 + H2O-c0 => H+-c0 + Decanoate-c0 + ACP-c0  (c 8)
   Genes: HLX50_19505

56. 3-oxoacyl-[acyl-carrier-protein] synthase (n-C12:1)
   H+-c0 + Malonyl-acyl-carrierprotein--c0 + cis-dec-3-enoyl-[acyl-carrier protein]-c0 => CO2-c0 + ACP-c0 + 3-oxo-cis-dodec-5-enoyl-[acyl-carrier protein]-c0  (c 8)
   Genes: HLX50_14695

57. 3-oxoacyl-[acyl-carrier-protein] synthase (n-C18:0)
   H+-c0 + Palmitoyl-ACP-c0 + Malonyl-acyl-carrierprotein--c0 => CO2-c0 + ACP-c0 + 3-Oxooctadecanoyl-[acyl-carrier protein]-c0  (c 8)
   Genes: HLX50_21310

58. 3-oxoacyl-[acyl-carrier-protein] synthase (n-C18:1)
   H+-c0 + Hexadecenoyl-ACP-c0 + Malonyl-acyl-carrierprotein--c0 => CO2-c0 + ACP-c0 + 3-oxo-cis-vacc-11-enoyl-[acyl-carrier protein]-c0  (c 8)
   Genes: HLX50_21310

59. trans hexadecenoyl-[acp] reductase (NADPH, B-specific)
   H+-c0 + (2E)-Hexadecenoyl-[acp]-c0 + NADPH-c0 => NADP-c0 + Palmitoyl-ACP-c0  (c 8)
   Genes: HLX50_19505

60. enoyl-[acyl-carrier-protein] reductase (NADPH) (n-C16:1)
   H+-c0 + NADPH-c0 + trans-3-cis-9-palmitoleoyl-[acyl-carrier protein]-c0 => Hexadecenoyl-ACP-c0 + NADP-c0  (c 8)
   Genes: HLX50_19505

61. b-ketoacyl synthetase (Iso-C14:0)
   12 H+-c0 + 8 NADPH-c0 + 4 Malonyl-acyl-carrierprotein--c0 + Iso-C6-c0 => 4 CO2-c0 + 8 NADP-c0 + 4 H2O-c0 + 4 ACP-c0 + Iso-C14-c0  (c 8)
   Genes: HLX50_21825

62. R08159
   Myristoyl-ACP-c0 + H2O-c0 => H+-c0 + Myristic acid-c0 + ACP-c0  (c 8)
   Genes: HLX50_19455 or HLX50_22075

63. b-ketoacyl synthetase (Iso-C15:0)
   12 H+-c0 + 8 NADPH-c0 + 4 Malonyl-acyl-carrierprotein--c0 + Iso-C7-c0 => 4 CO2-c0 + 8 NADP-c0 + 4 H2O-c0 + 4 ACP-c0 + iso-C15-c0  (c 8)

64. R08157
   Octanoyl-ACP-c0 + H2O-c0 => H+-c0 + octanoate-c0 + ACP-c0  (c 8)
   Genes: HLX50_02960 or HLX50_04960 or HLX50_10990

65. b-ketoacyl synthetase (C15:0)
   15 H+-c0 + 10 NADPH-c0 + 5 Malonyl-acyl-carrierprotein--c0 + Fatty Acid (n-C5-c0 => 5 CO2-c0 + 10 NADP-c0 + 5 H2O-c0 + 5 ACP-c0 + pentadecanoyl-ACP (n-C15-c0  (c 8)
   Genes: HLX50_02140 or HLX50_04245 or HLX50_08315

66. R08163
   Octadecanoyl-ACP-c0 + H2O-c0 => H+-c0 + ocdca-c0 + ACP-c0  (c 8)
   Genes: HLX50_05355 or HLX50_09775 or HLX50_10420 or HLX50_18945 or HLX50_19225

67. b-ketoacyl synthetase (Iso-C16:0)
   15 H+-c0 + 10 NADPH-c0 + 5 Malonyl-acyl-carrierprotein--c0 + Iso-C6-c0 => 5 CO2-c0 + 10 NADP-c0 + 5 H2O-c0 + 5 ACP-c0 + Iso-C16-c0  (c 8)
   Genes: HLX50_20905

68. RXN-9548.d
   H2O-c0 + Stearoyl-[acyl-carrier protein]-c0 => H+-c0 + ocdca-c0 + ACP-c0  (c 8)
   Genes: HLX50_07270

69. b-ketoacyl synthetase (C17:0)
   18 H+-c0 + 12 NADPH-c0 + 6 Malonyl-acyl-carrierprotein--c0 + Fatty Acid (n-C5-c0 => 6 CO2-c0 + 12 NADP-c0 + 6 H2O-c0 + 6 ACP-c0 + heptadecanoyl-ACP (n-C17-c0  (c 8)
   Genes: HLX50_02140 or HLX50_04245 or HLX50_08315

70. (3R)-3-Hydroxybutanoyl-[acyl-carrier-protein] hydro-lyase
   H2O-c0 + (2E)-Hexenoyl-[acp]-c0 => D-3-Hydroxyhexanoyl-[acp]-c0  (c 8)
   Genes: HLX50_12750

71. (3R)-3-Hydroxybutanoyl-[acyl-carrier-protein] hydro-lyase
   D-3-Hydroxyhexanoyl-[acp]-c0 => H2O-c0 + (2E)-Hexenoyl-[acp]-c0  (c 8)
   Genes: HLX50_01035 or HLX50_03260 or HLX50_03455 or HLX50_14990 or HLX50_20295 or HLX50_22670 or HLX50_10110

72. (3R)-3-Hydroxypalmitoyl-[acyl-carrier-protein] hydro-lyase
   (2E)-Hexadecenoyl-[acp]-c0 + H2O-c0 => R-3-hydroxypalmitoyl-acyl-carrierprotein--c0  (c 8)
   Genes: HLX50_23170

73. (3R)-3-Hydroxypalmitoyl-[acyl-carrier-protein] hydro-lyase
   R-3-hydroxypalmitoyl-acyl-carrierprotein--c0 => (2E)-Hexadecenoyl-[acp]-c0 + H2O-c0  (c 8)
   Genes: HLX50_21500

74. (3R)-3-Hydroxybutanoyl-[acyl-carrier-protein] hydro-lyase
   H2O-c0 + (2E)-Decenoyl-[acp]-c0 => (R)-3-Hydroxydecanoyl-[acyl-carrier protein]-c0  (c 8)
   Genes: HLX50_19340

75. (3R)-3-Hydroxybutanoyl-[acyl-carrier-protein] hydro-lyase
   (R)-3-Hydroxydecanoyl-[acyl-carrier protein]-c0 => H2O-c0 + (2E)-Decenoyl-[acp]-c0  (c 8)
   Genes: HLX50_04980 or HLX50_15330 or HLX50_16180

76. (3R)-3-Hydroxypalmitoyl-[acyl-carrier-protein] hydro-lyase
   H2O-c0 + (2E)-Tetradecenoyl-[acp]-c0 => (R)-3-Hydroxytetradecanoyl-[acyl-carrier-protein]-c0  (c 8)
   Genes: HLX50_02960 or HLX50_11120

77. (3R)-3-Hydroxypalmitoyl-[acyl-carrier-protein] hydro-lyase
   (R)-3-Hydroxytetradecanoyl-[acyl-carrier-protein]-c0 => H2O-c0 + (2E)-Tetradecenoyl-[acp]-c0  (c 8)
   Genes: HLX50_04960 or HLX50_04980

78. (3R)-3-Hydroxypalmitoyl-[acyl-carrier protein] hydro-lyase
   H2O-c0 + 2-Hexadecenoyl-[acyl-carrier protein]-c0 => R-3-hydroxypalmitoyl-acyl-carrierprotein--c0  (c 8)
   Genes: HLX50_05060

79. (3R)-3-Hydroxypalmitoyl-[acyl-carrier protein] hydro-lyase
   R-3-hydroxypalmitoyl-acyl-carrierprotein--c0 => H2O-c0 + 2-Hexadecenoyl-[acyl-carrier protein]-c0  (c 8)
   Genes: HLX50_21130

80. 3-hydroxyacyl-[acyl-carrier-protein] dehydratase (n-C4:0)
   H2O-c0 + But-2-enoyl-[acyl-carrier protein]-c0 => (R)-3-Hydroxyacyl-[acyl-carrier protein]-c0  (c 8)
   Genes: HLX50_04290

81. 3-hydroxyacyl-[acyl-carrier-protein] dehydratase (n-C4:0)
   (R)-3-Hydroxyacyl-[acyl-carrier protein]-c0 => H2O-c0 + But-2-enoyl-[acyl-carrier protein]-c0  (c 8)
   Genes: HLX50_08340

82. MALONYL-ACPDECARBOX-RXN.d
   H+-c0 + Malonyl-acyl-carrierprotein--c0 => CO2-c0 + Acetyl-ACP-c0  (c 8)
   Genes: HLX50_04975 or HLX50_10565 or HLX50_15330

83. 3-hydroxyacyl-[acyl-carrier-protein] dehydratase (n-C16:1)
   (R)-3-hydroxy-cis-palm-9-eoyl-[acyl-carrier protein]-c0 => H2O-c0 + trans-3-cis-9-palmitoleoyl-[acyl-carrier protein]-c0  (c 8)
   Genes: HLX50_20975 or HLX50_09600 or HLX50_20965 or HLX50_20970

84. (3R)-3-Hydroxybutanoyl-[acyl-carrier-protein] hydro-lyase
   (R)-3-Hydroxyoctanoyl-[acyl-carrier protein]-c0 => H2O-c0 + (2E)-Octenoyl-[acp]-c0  (c 8)
   Genes: HLX50_07335

Subsystem: tetradecanoate biosynthesis (mitochondria)